A KEGG organism pathway
Organism: Staphylococcus lugdunensis N920143 (Prokaryotes > Bacteria > Bacilli > Staphylococcus)
Derived from the reference map by orthology, which does not show that the pathway is active here.

## Reaction sequence 1
1. Pyruvate => (S)-2-Acetolactate. (S)-2-Acetolactate + CO2 <=> 2 Pyruvate (R00226, EC 2.2.1.6). Catalysed by acetolactate synthase I/II/III large subunit: SLUG_03950, ilvB (SLUG_10060); acetolactate synthase I/III small subunit: SLUG_10050.
2. (S)-2-Acetolactate <=> 3-Hydroxy-3-methyl-2-oxobutanoic acid (R05071, EC 1.1.1.86). Catalysed by ketol-acid reductoisomerase: ilvC (SLUG_10040).
3. 3-Hydroxy-3-methyl-2-oxobutanoic acid => (R)-2,3-Dihydroxy-3-methylbutanoate. (R)-2,3-Dihydroxy-3-methylbutanoate + NADP+ <=> 3-Hydroxy-3-methyl-2-oxobutanoic acid + NADPH + H+ (R04440, EC 1.1.1.86). Catalysed by ketol-acid reductoisomerase: ilvC.
* Alternative to steps 2-3: (S)-2-Acetolactate => (R)-2,3-Dihydroxy-3-methylbutanoate. (R)-2,3-Dihydroxy-3-methylbutanoate + NADP+ <=> (S)-2-Acetolactate + NADPH + H+ (R04439, EC 1.1.1.86). Catalysed by ketol-acid reductoisomerase: ilvC.
4. (R)-2,3-Dihydroxy-3-methylbutanoate => 3-Methyl-2-oxobutanoic acid. (R)-2,3-Dihydroxy-3-methylbutanoate <=> 3-Methyl-2-oxobutanoic acid + H2O (R04441, EC 4.2.1.9). Catalysed by dihydroxy-acid dehydratase: ilvD (SLUG_10070).
5. 3-Methyl-2-oxobutanoic acid <=> L-Valine. L-Valine + 2-Oxoglutarate <=> 3-Methyl-2-oxobutanoic acid + L-Glutamate (R01214, EC 2.6.1.42). Catalysed by branched-chain amino acid aminotransferase: SLUG_22510.
6. New starting compound: 2-Oxobutanoate => (S)-2-Aceto-2-hydroxybutanoate. Pyruvate + 2-Oxobutanoate <=> (S)-2-Aceto-2-hydroxybutanoate + CO2 (R08648, EC 2.2.1.6). Catalysed by acetolactate synthase I/II/III large subunit: SLUG_03950, ilvB; acetolactate synthase I/III small subunit: SLUG_10050.
7. (S)-2-Aceto-2-hydroxybutanoate <=> (R)-3-Hydroxy-3-methyl-2-oxopentanoate (R05069, EC 1.1.1.86). Catalysed by ketol-acid reductoisomerase: ilvC.
8. (R)-3-Hydroxy-3-methyl-2-oxopentanoate => (R)-2,3-Dihydroxy-3-methylpentanoate. (R)-2,3-Dihydroxy-3-methylpentanoate + NADP+ <=> (R)-3-Hydroxy-3-methyl-2-oxopentanoate + NADPH + H+ (R05068, EC 1.1.1.86). Catalysed by ketol-acid reductoisomerase: ilvC.
9. (R)-2,3-Dihydroxy-3-methylpentanoate => (S)-3-Methyl-2-oxopentanoic acid. (R)-2,3-Dihydroxy-3-methylpentanoate <=> (S)-3-Methyl-2-oxopentanoic acid + H2O (R05070, EC 4.2.1.9). Catalysed by dihydroxy-acid dehydratase: ilvD.
10. (S)-3-Methyl-2-oxopentanoic acid <=> L-Isoleucine. L-Isoleucine + 2-Oxoglutarate <=> (S)-3-Methyl-2-oxopentanoic acid + L-Glutamate (R02199, EC 2.6.1.42). Catalysed by branched-chain amino acid aminotransferase: SLUG_22510.

## Reaction sequence 2 (genes listed for only part of it)
1. L-Aspartate => 4-Phospho-L-aspartate. ATP + L-Aspartate <=> ADP + 4-Phospho-L-aspartate (R00480, EC 2.7.2.4). Catalysed by aspartate kinase: lysC (SLUG_14830), SLUG_15720.
2. 4-Phospho-L-aspartate => L-Aspartate 4-semialdehyde. L-Aspartate 4-semialdehyde + Orthophosphate + NADP+ <=> 4-Phospho-L-aspartate + NADPH + H+ (R02291, EC 1.2.1.11). Catalysed by aspartate-semialdehyde dehydrogenase: asd (SLUG_14840).
3. L-Aspartate 4-semialdehyde => L-Homoserine. L-Homoserine + NAD+ <=> L-Aspartate 4-semialdehyde + NADH + H+ (R01773, EC 1.1.1.3). Catalysed by homoserine dehydrogenase: SLUG_15710. Alternatively: L-Homoserine + NADP+ <=> L-Aspartate 4-semialdehyde + NADPH + H+ (R01775, EC 1.1.1.3). Catalysed by homoserine dehydrogenase: SLUG_15710.
4. L-Homoserine => O-Succinyl-L-homoserine. Succinyl-CoA + L-Homoserine <=> CoA + O-Succinyl-L-homoserine (R01777, EC 2.3.1.46). Catalysed by homoserine O-acetyltransferase/O-succinyltransferase: SLUG_00110.
5. O-Succinyl-L-homoserine => L-Cystathionine. O-Succinyl-L-homoserine + L-Cysteine <=> L-Cystathionine + Succinate (R03260, EC 2.5.1.48). Catalysed by cystathionine gamma-synthase: SLUG_23960.
6. From the product of step 3: L-Homoserine => O-Phospho-L-homoserine. ATP + L-Homoserine <=> ADP + O-Phospho-L-homoserine (R01771, EC 2.7.1.39). Catalysed by homoserine kinase: thrB (SLUG_15690).
7. O-Phospho-L-homoserine => L-Cystathionine. Reaction R13363. No gene is listed for this step.
8. L-Cystathionine => L-Homocysteine. L-Cystathionine + H2O <=> L-Homocysteine + Ammonia + Pyruvate (R01286, EC 4.4.1.13). Catalysed by cysteine-S-conjugate beta-lyase: SLUG_23970; cysteine-S-conjugate beta-lyase: SLUG_02260.
9. L-Homocysteine => L-Methionine. 5-Methyltetrahydrofolate + L-Homocysteine <=> Tetrahydrofolate + L-Methionine (R00946, EC 2.1.1.13). Catalysed by methionine synthase / methylenetetrahydrofolate reductase (NADH): SLUG_23980. Alternatively: 5-Methyltetrahydropteroyltri-L-glutamate + L-Homocysteine <=> Tetrahydropteroyltri-L-glutamate + L-Methionine (R04405, EC 2.1.1.14). Catalysed by 5-methyltetrahydropteroyltriglutamate--homocysteine methyltransferase: metE (SLUG_23990).

## Reaction sequence 3
1. Phosphoenolpyruvate + D-Erythrose 4-phosphate => 2-Dehydro-3-deoxy-D-arabino-heptonate 7-phosphate. Phosphoenolpyruvate + D-Erythrose 4-phosphate + H2O <=> 2-Dehydro-3-deoxy-D-arabino-heptonate 7-phosphate + Orthophosphate (R01826, EC 2.5.1.54). Catalysed by 3-deoxy-7-phosphoheptulonate synthase / chorismate mutase: SLUG_11910.
2. 2-Dehydro-3-deoxy-D-arabino-heptonate 7-phosphate => 3-Dehydroquinate. 2-Dehydro-3-deoxy-D-arabino-heptonate 7-phosphate <=> 3-Dehydroquinate + Orthophosphate (R03083, EC 4.2.3.4). Catalysed by 3-dehydroquinate synthase: aroB (SLUG_14380).
3. 3-Dehydroquinate => 3-Dehydroshikimate. 3-Dehydroquinate <=> 3-Dehydroshikimate + H2O (R03084, EC 4.2.1.10). Catalysed by 3-dehydroquinate dehydratase I: SLUG_19920.
4. 3-Dehydroshikimate => Shikimate. Shikimate + NADP+ <=> 3-Dehydroshikimate + NADPH + H+ (R02413, EC 1.1.1.25). Catalysed by shikimate dehydrogenase: aroE (SLUG_13160).
5. Shikimate => Shikimate 3-phosphate. ATP + Shikimate <=> ADP + Shikimate 3-phosphate (R02412, EC 2.7.1.71). Catalysed by shikimate kinase: SLUG_13740.
6. Shikimate 3-phosphate => 5-O-(1-Carboxyvinyl)-3-phosphoshikimate. Phosphoenolpyruvate + Shikimate 3-phosphate <=> Orthophosphate + 5-O-(1-Carboxyvinyl)-3-phosphoshikimate (R03460, EC 2.5.1.19). Catalysed by 3-phosphoshikimate 1-carboxyvinyltransferase: aroA (SLUG_14390).
7. 5-O-(1-Carboxyvinyl)-3-phosphoshikimate => Chorismate. 5-O-(1-Carboxyvinyl)-3-phosphoshikimate <=> Chorismate + Orthophosphate (R01714, EC 4.2.3.5). Catalysed by chorismate synthase: aroC (SLUG_14370).

## Reaction sequence 4
1. Glycerone phosphate <=> D-Glyceraldehyde 3-phosphate. D-Glyceraldehyde 3-phosphate <=> Glycerone phosphate (R01015, EC 5.3.1.1). Catalysed by triosephosphate isomerase (TIM): tpiA (SLUG_20250).
2. D-Glyceraldehyde 3-phosphate <=> 3-Phospho-D-glyceroyl phosphate. D-Glyceraldehyde 3-phosphate + Orthophosphate + NAD+ <=> 3-Phospho-D-glyceroyl phosphate + NADH + H+ (R01061, EC 1.2.1.12, 1.2.1.59). Catalysed by glyceraldehyde 3-phosphate dehydrogenase (phosphorylating): gap1 (SLUG_20270); glyceraldehyde-3-phosphate dehydrogenase (NAD(P)+) (phosphorylating): gap2 (SLUG_12390). Alternatively: D-Glyceraldehyde 3-phosphate + Orthophosphate + NADP+ <=> 3-Phospho-D-glyceroyl phosphate + NADPH + H+ (R01063, EC 1.2.1.59). Catalysed by glyceraldehyde-3-phosphate dehydrogenase (NAD(P)+) (phosphorylating): gap2.
3. 3-Phospho-D-glyceroyl phosphate <=> 3-Phospho-D-glycerate. ATP + 3-Phospho-D-glycerate <=> ADP + 3-Phospho-D-glyceroyl phosphate (R01512, EC 2.7.2.3). Catalysed by phosphoglycerate kinase: pgk (SLUG_20260).
4. 3-Phospho-D-glycerate <=> 2-Phospho-D-glycerate. 2-Phospho-D-glycerate <=> 3-Phospho-D-glycerate (R01518, EC 5.4.2.11, 5.4.2.12). Catalysed by 2,3-bisphosphoglycerate-dependent phosphoglycerate mutase: SLUG_05760, SLUG_23800; 2,3-bisphosphoglycerate-independent phosphoglycerate mutase: pgm (SLUG_20240).
5. 2-Phospho-D-glycerate <=> Phosphoenolpyruvate. 2-Phospho-D-glycerate <=> Phosphoenolpyruvate + H2O (R00658, EC 4.2.1.11). Catalysed by enolase 1/2/3: eno (SLUG_20230).
6. Phosphoenolpyruvate => Pyruvate. ATP + Pyruvate <=> ADP + Phosphoenolpyruvate (R00200, EC 2.7.1.40). Catalysed by pyruvate kinase: pyk (SLUG_12300).

## Reaction sequence 5
1. Chorismate => Anthranilate. Chorismate + Ammonia <=> Anthranilate + Pyruvate + H2O (R00985, EC 4.1.3.27). Catalysed by anthranilate synthase component I: trpE (SLUG_14620); anthranilate synthase component II: trpG (SLUG_14630). Alternatively: Chorismate + L-Glutamine <=> Anthranilate + Pyruvate + L-Glutamate (R00986, EC 4.1.3.27). Catalysed by anthranilate synthase component I: trpE; anthranilate synthase component II: trpG.
2. Anthranilate => N-(5-Phospho-D-ribosyl)anthranilate. N-(5-Phospho-D-ribosyl)anthranilate + Diphosphate <=> Anthranilate + 5-Phospho-alpha-D-ribose 1-diphosphate (R01073, EC 2.4.2.18). Catalysed by anthranilate phosphoribosyltransferase: trpD (SLUG_14640).
3. N-(5-Phospho-D-ribosyl)anthranilate <=> 1-(2-Carboxyphenylamino)-1-deoxy-D-ribulose 5-phosphate (R03509, EC 5.3.1.24). Catalysed by phosphoribosylanthranilate isomerase: trpF (SLUG_14660).
4. 1-(2-Carboxyphenylamino)-1-deoxy-D-ribulose 5-phosphate => Indoleglycerol phosphate. 1-(2-Carboxyphenylamino)-1-deoxy-D-ribulose 5-phosphate <=> Indoleglycerol phosphate + CO2 + H2O (R03508, EC 4.1.1.48). Catalysed by indole-3-glycerol phosphate synthase: trpC (SLUG_14650).
5. Indoleglycerol phosphate => L-Tryptophan. L-Serine + Indoleglycerol phosphate <=> L-Tryptophan + D-Glyceraldehyde 3-phosphate + H2O (R02722, EC 4.2.1.20). Catalysed by tryptophan synthase alpha chain: trpA (SLUG_14680); tryptophan synthase beta chain: trpB (SLUG_14670).

## Reaction sequence 6
1. D-Fructose 6-phosphate + D-Glyceraldehyde 3-phosphate <=> D-Erythrose 4-phosphate + D-Xylulose 5-phosphate (R01067, EC 2.2.1.1). Catalysed by transketolase: SLUG_15560.
2. D-Erythrose 4-phosphate + D-Fructose 6-phosphate <=> Sedoheptulose 7-phosphate + D-Glyceraldehyde 3-phosphate. Sedoheptulose 7-phosphate + D-Glyceraldehyde 3-phosphate <=> D-Erythrose 4-phosphate + D-Fructose 6-phosphate (R08575, EC 2.2.1.2). Catalysed by transaldolase: SLUG_11530.
3. Sedoheptulose 7-phosphate + D-Glyceraldehyde 3-phosphate <=> D-Ribose 5-phosphate + D-Xylulose 5-phosphate (R01641, EC 2.2.1.1). Catalysed by transketolase: SLUG_15560.
4. D-Xylulose 5-phosphate <=> D-Ribulose 5-phosphate. D-Ribulose 5-phosphate <=> D-Xylulose 5-phosphate (R01529, EC 5.1.3.1). Catalysed by ribulose-phosphate 3-epimerase: SLUG_16810.
5. D-Ribulose 5-phosphate <=> D-Ribose 5-phosphate. D-Ribose 5-phosphate <=> D-Ribulose 5-phosphate (R01056, EC 5.3.1.6). Catalysed by ribose 5-phosphate isomerase A: SLUG_06960.

## Reaction sequence 7
1. D-Ribulose 5-phosphate + Formaldehyde <=> D-arabino-Hex-3-ulose 6-phosphate (R05338, EC 4.1.2.43). Catalysed by 3-hexulose-6-phosphate synthase: SLUG_22330.
2. D-arabino-Hex-3-ulose 6-phosphate <=> D-Fructose 6-phosphate (R05339, EC 5.3.1.27). Catalysed by 6-phospho-3-hexuloisomerase: SLUG_22320.
3. D-Fructose 6-phosphate <=> D-Fructose 1,6-bisphosphate. ATP + D-Fructose 6-phosphate <=> ADP + D-Fructose 1,6-bisphosphate (R00756, EC 2.7.1.11). Catalysed by 6-phosphofructokinase 1: pfkA (SLUG_12290).
4. D-Fructose 1,6-bisphosphate <=> D-Glyceraldehyde 3-phosphate. D-Fructose 1,6-bisphosphate <=> Glycerone phosphate + D-Glyceraldehyde 3-phosphate (R01068, EC 4.1.2.13). Catalysed by fructose-bisphosphate aldolase, class I: fda (SLUG_03830); fructose-bisphosphate aldolase, class II: SLUG_09420.

## Reaction sequence 8
1. Oxaloacetate + Acetyl-CoA => Citrate. Citrate + CoA <=> Acetyl-CoA + H2O + Oxaloacetate (R00351, EC 2.3.3.1, 2.3.3.5). Catalysed by citrate synthase: citZ (SLUG_12320).
2. Citrate => Isocitrate. Citrate <=> cis-Aconitate + H2O (R01325, EC 4.2.1.3). Catalysed by aconitate hydratase: citB (SLUG_15490). Then: Isocitrate <=> cis-Aconitate + H2O (R01900, EC 4.2.1.3). Catalysed by aconitate hydratase: citB. Alternatively: Citrate <=> Isocitrate (R01324, EC 4.2.1.3). Catalysed by aconitate hydratase: citB.
3. Isocitrate => 2-Oxoglutarate. Isocitrate + NADP+ <=> Oxalosuccinate + NADPH + H+ (R01899, EC 1.1.1.42). Catalysed by isocitrate dehydrogenase: citC (SLUG_12330). Then: Oxalosuccinate <=> 2-Oxoglutarate + CO2 (R00268, EC 1.1.1.42). Catalysed by isocitrate dehydrogenase: citC. Alternatively: Isocitrate + NADP+ <=> 2-Oxoglutarate + CO2 + NADPH + H+ (R00267, EC 1.1.1.42). Catalysed by isocitrate dehydrogenase: citC.

## Reaction sequence 9
1. L-Serine => O-Acetyl-L-serine. L-Serine + Acetyl-CoA <=> O-Acetyl-L-serine + CoA (R00586, EC 2.3.1.30). Catalysed by serine O-acetyltransferase: cysE (SLUG_22780).
2. O-Acetyl-L-serine + Hydrogen sulfide => L-Cysteine. O-Acetyl-L-serine + Hydrogen sulfide <=> L-Cysteine + Acetate (R00897, EC 2.5.1.47). Catalysed by cysteine synthase: SLUG_22950.

## Reaction sequence 10 (genes listed for only part of it)
1. L-Aspartate => 4-Phospho-L-aspartate. Reaction R00480 (lysC, SLUG_15720), as in step 1 of reaction sequence 2.
2. 4-Phospho-L-aspartate => L-Aspartate 4-semialdehyde. Reaction R02291 (asd), as in step 2 of reaction sequence 2.
3. L-Aspartate 4-semialdehyde => (2S,4S)-4-Hydroxy-2,3,4,5-tetrahydrodipicolinate. L-Aspartate 4-semialdehyde + Pyruvate <=> (2S,4S)-4-Hydroxy-2,3,4,5-tetrahydrodipicolinate + H2O (R10147, EC 4.3.3.7). Catalysed by 4-hydroxy-tetrahydrodipicolinate synthase: dapA (SLUG_14850).
4. (2S,4S)-4-Hydroxy-2,3,4,5-tetrahydrodipicolinate => 2,3,4,5-Tetrahydrodipicolinate. 2,3,4,5-Tetrahydrodipicolinate + NAD+ + H2O <=> (2S,4S)-4-Hydroxy-2,3,4,5-tetrahydrodipicolinate + NADH + H+ (R04198, EC 1.17.1.8). Catalysed by 4-hydroxy-tetrahydrodipicolinate reductase: dapB (SLUG_14860). Alternatively: 2,3,4,5-Tetrahydrodipicolinate + NADP+ + H2O <=> (2S,4S)-4-Hydroxy-2,3,4,5-tetrahydrodipicolinate + NADPH + H+ (R04199, EC 1.17.1.8). Catalysed by 4-hydroxy-tetrahydrodipicolinate reductase: dapB.
5. 2,3,4,5-Tetrahydrodipicolinate => N-Acetyl-L-2-amino-6-oxopimelate. 2,3,4,5-Tetrahydrodipicolinate + Acetyl-CoA + H2O <=> N-Acetyl-L-2-amino-6-oxopimelate + CoA (R04364, EC 2.3.1.89). Catalysed by tetrahydrodipicolinate N-acetyltransferase: dapD (SLUG_14870).
6. N-Acetyl-L-2-amino-6-oxopimelate => N6-Acetyl-LL-2,6-diaminoheptanedioate. N6-Acetyl-LL-2,6-diaminoheptanedioate + 2-Oxoglutarate <=> N-Acetyl-L-2-amino-6-oxopimelate + L-Glutamate (R04467, EC 2.6.1.-). Catalysed by aminotransferase: SLUG_18220.
7. N6-Acetyl-LL-2,6-diaminoheptanedioate => LL-2,6-Diaminoheptanedioate. Reaction R02733. No gene is listed for this step.
8. LL-2,6-Diaminoheptanedioate => meso-2,6-Diaminoheptanedioate. Reaction R02735. No gene is listed for this step.
9. meso-2,6-Diaminoheptanedioate => L-Lysine. meso-2,6-Diaminoheptanedioate <=> L-Lysine + CO2 (R00451, EC 4.1.1.20). Catalysed by diaminopimelate decarboxylase: lysA (SLUG_14900).

## Reaction sequence 11 (genes listed for only part of it)
1. L-Methionine => S-Adenosyl-L-methionine. Orthophosphate + Diphosphate + S-Adenosyl-L-methionine <=> ATP + L-Methionine + H2O (R00177, EC 2.5.1.6). Catalysed by S-adenosylmethionine synthetase: SLUG_11470.
2. S-Adenosyl-L-methionine => S-Adenosyl-L-homocysteine. Reaction R10404. No gene is listed for this step.
3. S-Adenosyl-L-homocysteine => S-Ribosyl-L-homocysteine. S-Adenosyl-L-homocysteine + H2O <=> S-Ribosyl-L-homocysteine + Adenine (R00194, EC 3.2.2.9). Catalysed by adenosylhomocysteine nucleosidase: pfs (SLUG_13130).
4. S-Ribosyl-L-homocysteine => L-Homocysteine. S-Ribosyl-L-homocysteine <=> (S)-4,5-Dihydroxypentane-2,3-dione + L-Homocysteine (R01291, EC 4.4.1.21). Catalysed by S-ribosylhomocysteine lyase: luxS (SLUG_09320).
5. L-Homocysteine => L-Cystathionine. O-Acetyl-L-serine + L-Homocysteine <=> L-Cystathionine + Acetate (R10305, EC 2.5.1.134). Catalysed by cystathionine beta-synthase (O-acetyl-L-serine): SLUG_23520.
6. L-Cystathionine => L-Cysteine. L-Cystathionine + H2O <=> L-Cysteine + Ammonia + 2-Oxobutanoate (R01001, EC 4.4.1.1). Catalysed by cystathionine gamma-lyase / homocysteine desulfhydrase: SLUG_23510.

## Reaction sequence 12
1. Chorismate <=> Prephenate (R01715, EC 5.4.99.5). Catalysed by chorismate mutase: SLUG_12750; 3-deoxy-7-phosphoheptulonate synthase / chorismate mutase: SLUG_11910.
2. Prephenate => Phenylpyruvate. Prephenate <=> Phenylpyruvate + H2O + CO2 (R01373, EC 4.2.1.51). Catalysed by prephenate dehydratase: SLUG_10510.
3. Phenylpyruvate => L-Phenylalanine. L-Phenylalanine + 2-Oxoglutarate <=> Phenylpyruvate + L-Glutamate (R00694, EC 2.6.1.9). Catalysed by histidinol-phosphate aminotransferase: SLUG_20810.

## Reaction sequence 13
1. Chorismate => Prephenate. Reaction R01715 (SLUG_12750, SLUG_11910), as in step 1 of reaction sequence 12.
2. Prephenate => 3-(4-Hydroxyphenyl)pyruvate. Prephenate + NAD+ <=> 3-(4-Hydroxyphenyl)pyruvate + CO2 + NADH + H+ (R01728, EC 1.3.1.12). Catalysed by prephenate dehydrogenase: SLUG_15340.
3. 3-(4-Hydroxyphenyl)pyruvate => L-Tyrosine. L-Tyrosine + 2-Oxoglutarate <=> 3-(4-Hydroxyphenyl)pyruvate + L-Glutamate (R00734, EC 2.6.1.9). Catalysed by histidinol-phosphate aminotransferase: SLUG_20810.

## Reaction sequence 14 (genes listed for only part of it)
1. Pyruvate => (R)-2-Methylmalate. Reaction R07399. No gene is listed for this step.
2. (R)-2-Methylmalate => 2-Methylmaleate. (R)-2-Methylmalate <=> 2-Methylmaleate + H2O (R03896, EC 4.2.1.35). Catalysed by 3-isopropylmalate/(R)-2-methylmalate dehydratase large subunit: leuC (SLUG_10010); 3-isopropylmalate/(R)-2-methylmalate dehydratase small subunit: leuD (SLUG_10000).
3. 2-Methylmaleate => D-erythro-3-Methylmalate. 2-Methylmaleate + H2O <=> D-erythro-3-Methylmalate (R03898, EC 4.2.1.35). Catalysed by 3-isopropylmalate/(R)-2-methylmalate dehydratase large subunit: leuC; 3-isopropylmalate/(R)-2-methylmalate dehydratase small subunit: leuD.
4. D-erythro-3-Methylmalate => 2-Oxobutanoate. 2-Oxobutanoate + CO2 + NADH + H+ <=> D-erythro-3-Methylmalate + NAD+ (R00994, EC 1.1.1.85). Catalysed by 3-isopropylmalate dehydrogenase: leuB (SLUG_10020).

## Reaction sequence 15 (genes listed for only part of it)
1. Carbamoyl phosphate + L-Ornithine => L-Citrulline. Reaction R01398. No gene is listed for this step.
2. L-Citrulline + L-Aspartate => N-(L-Arginino)succinate. ATP + L-Citrulline + L-Aspartate <=> AMP + Diphosphate + N-(L-Arginino)succinate (R01954, EC 6.3.4.5). Catalysed by argininosuccinate synthase: argG (SLUG_18900).
3. N-(L-Arginino)succinate => L-Arginine + Fumarate. N-(L-Arginino)succinate <=> Fumarate + L-Arginine (R01086, EC 4.3.2.1). Catalysed by argininosuccinate lyase: argH (SLUG_18910).

## Further reactions
* N-Succinyl-LL-2,6-diaminoheptanedioate => LL-2,6-Diaminoheptanedioate. N-Succinyl-LL-2,6-diaminoheptanedioate + H2O <=> Succinate + LL-2,6-Diaminoheptanedioate (R02734, EC 3.5.1.18). Catalysed by succinyl-diaminopimelate desuccinylase: SLUG_03580, SLUG_11770.
* L-Threonine => 2-Oxobutanoate. L-Threonine <=> 2-Oxobutanoate + Ammonia (R00996, EC 4.3.1.19). Catalysed by threonine dehydratase: ilvA (SLUG_09990), tdcB (SLUG_22490).
* O-Phospho-L-homoserine => L-Threonine. O-Phospho-L-homoserine + H2O <=> L-Threonine + Orthophosphate (R01466, EC 4.2.3.1). Catalysed by threonine synthase: thrC (SLUG_15700).
* (S)-1-Pyrroline-5-carboxylate => L-Proline. L-Proline + NADP+ <=> (S)-1-Pyrroline-5-carboxylate + NADPH + H+ (R01251, EC 1.5.1.2). Catalysed by pyrroline-5-carboxylate reductase: SLUG_14080.
* 3-Phospho-D-glycerate <=> 3-Phosphonooxypyruvate. 3-Phospho-D-glycerate + NAD+ <=> 3-Phosphonooxypyruvate + NADH + H+ (R01513, EC 1.1.1.95). Catalysed by D-3-phosphoglycerate dehydrogenase / 2-oxoglutarate reductase: SLUG_12050.
* L-Arogenate => L-Phenylalanine. L-Arogenate <=> L-Phenylalanine + H2O + CO2 (R00691, EC 4.2.1.51). Catalysed by prephenate dehydratase: SLUG_10510.
* D-Ribose 5-phosphate => 5-Phospho-alpha-D-ribose 1-diphosphate. ATP + D-Ribose 5-phosphate <=> AMP + 5-Phospho-alpha-D-ribose 1-diphosphate (R01049, EC 2.7.6.1). Catalysed by ribose-phosphate pyrophosphokinase: prs (SLUG_23080).
* 3-(Imidazol-4-yl)-2-oxopropyl phosphate => L-Histidinol phosphate. L-Histidinol phosphate + 2-Oxoglutarate <=> 3-(Imidazol-4-yl)-2-oxopropyl phosphate + L-Glutamate (R03243, EC 2.6.1.9). Catalysed by histidinol-phosphate aminotransferase: SLUG_20810.
* Pyruvate => Oxaloacetate. ATP + Pyruvate + HCO3- <=> ADP + Orthophosphate + Oxaloacetate (R00344, EC 6.4.1.1). Catalysed by pyruvate carboxylase: SLUG_17560.
* 3-Methyl-2-oxobutanoic acid => alpha-Isopropylmalate. alpha-Isopropylmalate + CoA <=> Acetyl-CoA + 3-Methyl-2-oxobutanoic acid + H2O (R01213, EC 2.3.3.13). Catalysed by 2-isopropylmalate synthase: leuA (SLUG_10030).
* alpha-Isopropylmalate => (2R,3S)-3-Isopropylmalate. (2R,3S)-3-Isopropylmalate <=> alpha-Isopropylmalate (R10170, EC 4.2.1.33). Catalysed by 3-isopropylmalate/(R)-2-methylmalate dehydratase large subunit: leuC; 3-isopropylmalate/(R)-2-methylmalate dehydratase small subunit: leuD.
* (2R,3S)-3-Isopropylmalate => 4-Methyl-2-oxopentanoate. (2R,3S)-3-Isopropylmalate + NAD+ <=> 4-Methyl-2-oxopentanoate + CO2 + NADH + H+ (R10052, EC 1.1.1.85). Catalysed by 3-isopropylmalate dehydrogenase: leuB.
* L-Glutamate => L-Glutamine. ATP + L-Glutamate + Ammonia <=> ADP + Orthophosphate + L-Glutamine (R00253, EC 6.3.1.2). Catalysed by glutamine synthetase: glnA (SLUG_15850).
* L-Glutamine => L-Glutamate. 2 L-Glutamate + NADP+ <=> L-Glutamine + 2-Oxoglutarate + NADPH + H+ (R00114, EC 1.4.1.13). Catalysed by glutamate synthase (NADPH) large chain: gltA (SLUG_23390); glutamate synthase (NADPH) small chain: gltB (SLUG_23380).
* L-Threonine <=> Glycine. L-Threonine <=> Glycine + Acetaldehyde (R00751, EC 4.1.2.48). Catalysed by threonine aldolase: SLUG_15840.
* Glycine <=> L-Serine. 5,10-Methylenetetrahydrofolate + Glycine + H2O <=> Tetrahydrofolate + L-Serine (R00945, EC 2.1.2.1). Catalysed by glycine hydroxymethyltransferase: glyA (SLUG_09540).
* L-Serine => Pyruvate. L-Serine <=> Pyruvate + Ammonia (R00220, EC 4.3.1.17, 4.3.1.19). Catalysed by L-serine dehydratase: SLUG_04660, SLUG_04670; threonine dehydratase: ilvA, tdcB.
* (S)-1-Pyrroline-5-carboxylate => L-Proline. L-Proline + NAD+ <=> (S)-1-Pyrroline-5-carboxylate + NADH + H+ (R01248, EC 1.5.1.2). Catalysed by pyrroline-5-carboxylate reductase: SLUG_14080.
* O-Phospho-L-serine => L-Cysteine. O-Phospho-L-serine + Hydrogen sulfide <=> L-Cysteine + Orthophosphate (R07274, EC 2.5.1.47). Catalysed by cysteine synthase: SLUG_22950.
* L-Leucine <=> 4-Methyl-2-oxopentanoate. L-Leucine + 2-Oxoglutarate <=> 4-Methyl-2-oxopentanoate + L-Glutamate (R01090, EC 2.6.1.42). Catalysed by branched-chain amino acid aminotransferase: SLUG_22510.

This pathway is Biosynthesis of amino acids - Staphylococcus lugdunensis N920143.
KEGG pathway sln01230
Class: Pathway map

This map presents a modular architecture of the biosynthesis pathways of twenty amino acids, which may be viewed as consisting of the core part and its extensions. The core part is the KEGG module for conversion of three-carbon compounds from glyceraldehyde-3P to pyruvate, together with the pathways around serine and glycine. This KEGG module is the most conserved one in the KEGG MODULE database and is found in almost all the completely sequenced genomes. The extensions are the pathways containing the reaction modules RM001, RM033, RM032, and RM002 for biosynthesis of branched-chain amino acids (left) and basic amino acids (bottom), and the pathways for biosynthesis of histidine and aromatic amino acids (top right). It is interesting to note that the so-called essential amino acids that cannot be synthesized in human and other organisms generally appear in these extensions. Furthermore, the bottom extension of basic amino acids appears to be most divergent containing multiple pathways for lysine biosynthesis and multiple gene sets for arginine biosynthesis.

## Modules complete in this genome
* Valine/isoleucine biosynthesis, pyruvate => valine / 2-oxobutanoate => isoleucine (M00019)
* Cysteine biosynthesis, serine => cysteine (M00021)
* Shikimate pathway, phosphoenolpyruvate + erythrose-4P => chorismate (M00022)
* Tryptophan biosynthesis, chorismate => tryptophan (M00023)
* Formaldehyde assimilation, ribulose monophosphate pathway (M00345)
* Citrate cycle, first carbon oxidation, oxaloacetate => 2-oxoglutarate (M00010)
* Glycolysis, core module involving three-carbon compounds (M00002)
* PRPP biosynthesis, ribose-5P => PRPP (M00005)
* Pentose phosphate pathway, non-oxidative phase, fructose-6P => ribose-5P (M00007)
* Methionine biosynthesis, aspartate => homoserine => methionine (M00017)
* Threonine biosynthesis, aspartate => homoserine => threonine (M00018)
* Isoleucine biosynthesis, threonine => 2-oxobutanoate => isoleucine (M00570)
* Pentose phosphate pathway, archaea, fructose-6P => ribose-5P (M00580)
* Leucine biosynthesis, 2-oxoisovalerate => 2-oxoisocaproate (M00432)
